One subsystem of Frigoribacterium sp. Leaf8 (dtriadis/ModelSEEDpy), a genome-scale metabolic model of Frigoribacterium sp. Leaf8: 17 reactions and 30 genes.
The model file names no subsystems; reactions are grouped by the subsystem or pathway that their identifiers have in BiGG, VMH, KEGG or MetaCyc, so a group may be only a fragment of its pathway.

- H2O + Salicin-6P → beta-D-Glucose 6-phosphate + Saligenin in the cytosol. Salicin 6-phosphate glucohydrolase (EC 3.2.1.86), encoded by ASL10_RS10500.
- NAD + Phosphate + Glyceraldehyde3-phosphate ⇌ NADH + H+ + 1,3-Bisphospho-D-glycerate in the cytosol. D-Glyceraldehyde-3-phosphate:NAD+ oxidoreductase(phosphorylating) (EC 1.2.1.12, 1.2.1.59), encoded by ASL10_RS05690.
- ATP + 3-Phosphoglycerate ⇌ ADP + 1,3-Bisphospho-D-glycerate in the cytosol. ATP:3-phospho-D-glycerate 1-phosphotransferase (EC 2.7.2.3), encoded by ASL10_RS05685.
- Glyceraldehyde3-phosphate ⇌ Glycerone-phosphate in the cytosol. D-glyceraldehyde-3-phosphate aldose-ketose-isomerase (EC 5.3.1.1), encoded by ASL10_RS03405 or ASL10_RS03320 or ASL10_RS05680.
- H2O + Arbutin-6P → Quinol + beta-D-Glucose 6-phosphate in the cytosol. Arbutin 6-phosphate glucohydrolase (EC 3.2.1.86), encoded by ASL10_RS10500.
- 2-Phospho-D-glycerate ⇌ 3-Phosphoglycerate in the cytosol. 2-Phospho-D-glycerate 2,3-phosphomutase (EC 5.4.2.1, 5.4.2.11, 5.4.2.12), encoded by ASL10_RS05520 or ASL10_RS00540 or ASL10_RS15345.
- NAD + Ethanol ⇌ NADH + H+ + Acetaldehyde in the cytosol. Ethanol:NAD+ oxidoreductase (EC 1.1.1.1, 1.1.1.71), encoded by ASL10_RS00455 or ASL10_RS02370 or ASL10_RS03285 or ASL10_RS04065 or ASL10_RS04320 or ASL10_RS04340 or ASL10_RS09790.
- H2O + NAD + Acetaldehyde → NADH + Acetate + 2 H+ in the cytosol. Acetaldehyde:NAD+ oxidoreductase (EC 1.2.1.3, 1.2.1.5), encoded by ASL10_RS06905.
- ATP + CoA + Acetate → PPi + AMP + Acetyl-CoA + H+ in the cytosol. Acetate:CoA ligase (AMP-forming) (EC 6.2.1.1), encoded by ASL10_RS00480 or ASL10_RS00815 or ASL10_RS08880 or ASL10_RS14830.
- 2-Phospho-D-glycerate ⇌ H2O + Phosphoenolpyruvate in the cytosol. 2-phospho-D-glycerate hydro-lyase (phosphoenolpyruvate-forming) (EC 4.2.1.11), encoded by ASL10_RS13525 or ASL10_RS15340.
- ADP + Phosphoenolpyruvate + H+ → ATP + Pyruvate in the cytosol. ATP:pyruvate 2-O-phosphotransferase (EC 2.7.1.40), encoded by ASL10_RS05795.
- Pyruvate + TPP + H+ → CO2 + 2-Hydroxyethyl-ThPP in the cytosol. pyruvate:thiamin diphosphate acetaldehydetransferase (decarboxylating) (EC 1.2.4.1, 2.2.1.6, 4.1.1.1), encoded by ASL10_RS06470 or ASL10_RS08200 or ASL10_RS08205.
- Lipoamide + 2-Hydroxyethyl-ThPP → TPP + S-Acetyldihydrolipoamide in the cytosol. 2-(alpha-Hydroxyethyl)thiamine diphosphate:lipoamide (EC 1.2.4.1), encoded by ASL10_RS06470.
- CoA + S-Acetyldihydrolipoamide → Acetyl-CoA + Dihydrolipoamide in the cytosol. acetyl-CoA:enzyme N6-(dihydrolipoyl)lysine S-acetyltransferase (EC 2.3.1.12), encoded by ASL10_RS06285.
- Glucose-1-phosphate ⇌ D-glucose-6-phosphate in the cytosol. alpha-D-Glucose 1-phosphate 1,6-phosphomutase (EC 5.4.2.2, 5.4.2.5), encoded by ASL10_RS11440.
- ATP + ALPHA-D-GLUCOSE ⇌ ADP + H+ + 6-O-phosphonato-alpha-D-glucopyranose in the cytosol. ATP:alpha-D-glucose 6-phosphotransferase (EC 2.7.1.1, 2.7.1.2), encoded by ASL10_RS05015.
- Glucose-1-phosphate ⇌ 6-O-phosphonato-alpha-D-glucopyranose in the cytosol. phosphoglucose mutase (EC 5.4.2.2), encoded by ASL10_RS11440.

Genes: ASL10_RS06470, ASL10_RS05795, ASL10_RS10500, ASL10_RS05690, ASL10_RS06905, ASL10_RS03405, ASL10_RS03320, ASL10_RS05680, ASL10_RS06285, ASL10_RS05685, ASL10_RS05520, ASL10_RS00540, ASL10_RS15345, ASL10_RS00455, ASL10_RS02370, ASL10_RS03285, ASL10_RS04065, ASL10_RS04320, ASL10_RS04340, ASL10_RS09790, ASL10_RS08200, ASL10_RS08205, ASL10_RS13525, ASL10_RS15340, ASL10_RS00480, ASL10_RS00815, ASL10_RS08880, ASL10_RS14830, ASL10_RS11440, ASL10_RS05015

Subsystem: Glycolysis / Gluconeogenesis